A KEGG organism pathway
Organism: Mycobacterium tuberculosis F11 (Prokaryotes > Bacteria > Actinomycetota > Mycobacterium)
Derived from the reference map by orthology, which does not show that the pathway is active here.

Reaction sequence 1:
(1) Nitrate => Nitrite. Nitrite + Acceptor + H2O <=> Nitrate + Reduced acceptor (R00798, EC 1.7.99.-). Catalysed by nitrate reductase / nitrite oxidoreductase, alpha subunit: TBFG_11186, TBFG_11754; nitrate reductase / nitrite oxidoreductase, beta subunit: TBFG_11187; nitrate reductase gamma subunit: TBFG_11189. Alternatively: Nitrate + Hydroquinone <=> Nitrite + Quinone + H2O (R09497, EC 1.7.5.1). Catalysed by nitrate reductase / nitrite oxidoreductase, alpha subunit: TBFG_11186, TBFG_11754; nitrate reductase / nitrite oxidoreductase, beta subunit: TBFG_11187; nitrate reductase gamma subunit: TBFG_11189.
(2) Nitrite => Ammonia. Ammonia + 3 NAD+ + 2 H2O <=> Nitrite + 3 NADH + 3 H+ (R00787, EC 1.7.1.15). Catalysed by nitrite reductase (NADH) large subunit: TBFG_10255; nitrite reductase (NADH) small subunit: TBFG_10256.

This pathway is Nitrogen cycle - Mycobacterium tuberculosis F11.
KEGG pathway mtf01310
Class: Pathway map

This map is essentially the same as map00910 Nitrogen metabolism, but an emphasis here is how chemical compounds are transformed as a biogeochemical cycle and how different microorganisms are involved in specific transformation processes represented by KEGG module M numbers. They include: nitrogen fixation of converting atmospheric nitrogen to ammonia by diazotrophs, such as Rhizobium and Klebsiella, nitrification or oxidation of ammonia to nitrite and nitrate by denitrifying bacteria, such as Nitrosospira, denitrification or reduction of nitrate ultimately to molecular nitrogen by denitrifying bacteria, such as Pseudomonas, dissimilatory nitrate reduction from nitrate to ammonia by many bacteria including Enterobacteria, and annamox or anaerobic ammonium oxidation for conversion of nitrite and ammonium ion directly to molecular nitrogen by certain Planctomycetota. In the nitrogen cycle, eukaryotes are involved only in the energy-consuming assimilatory nitrate reduction. More details of organism groups responsible for each transformation step can be viewed from Taxonomy mapping.

Modules complete in this genome:
* Dissimilatory nitrate reduction, nitrate => ammonia (M00530)
